One subsystem of AGORA2 Staphylococcus aureus subsp aureus M013, a genome-scale metabolic model of Staphylococcus aureus subsp aureus M013, version 2.01: 7 reactions and 8 genes.

reaction | equation | compartment | EC | gene rule | PMID
1-pyrroline-5-carboxylate dehydrogenase | 1-Pyrroline-5-carboxylate + 2 H2O + NAD+ => L-glutamate + H+ + NADH | cytosol | 1.5.1.12 | M013TW_RS13115 | -
Glutamine Synthetase | ATP + L-glutamate + Ammonium => ADP + L-glutamine + H+ + phosphate | cytosol | 6.3.1.2 | 1118959.3.1219_18.peg | -
L-Glutamate:NADP+ oxidoreductase (transaminating) | 2 L-glutamate + NADP+ <=> 2-Oxoglutarate + L-glutamine + H+ + NADPH | cytosol | 1.4.1.13 | M013TW_RS02215 and M013TW_RS02220 | -
D-alanine transaminase | 2-Oxoglutarate + D-alanine <=> D-Glutamate + Pyruvate | cytosol | 2.6.1.21 | M013TW_RS09060 | -
glutamate racemase | D-Glutamate <=> L-glutamate | cytosol | 5.1.1.3 | 1118959.3.1056.peg | -
glutamate synthase (NADH2) | 2-Oxoglutarate + L-glutamine + H+ + NADH => 2 L-glutamate + NAD+ | cytosol | 1.4.1.13 | 1118959.3.433_1.peg or 1118959.3.434_2.peg | -
1-pyrroline-5-carboxylate dehydrogenase | L-Glutamate 5-semialdehyde + H2O + NAD+ => L-glutamate + 2 H+ + NADH | cytosol | 1.5.1.12 | M013TW_RS13115 | -

Subsystem: Glutamate metabolism